AGORA2 Escherichia coli KTE234: Benzoate degradation
Organism: Escherichia coli KTE234
3 reactions and 2 genes.

- CoA + 3-Oxoadipyl-CoA → Acetyl-CoA + Succinyl-CoA in the cytosol. 3-oxoadipyl-CoA thiolase (EC 2.3.1.174), no gene assigned.
- cis-1,2-dihydroxycyclohexa-3,5-diene-1-carboxylate + NAD+ → Catechol + CO2 + H+ + NADH in the cytosol. 1,2-dihydrodihydroxybenzoate dehydrogenase (EC 1.3.1.25), encoded by WP_000347633.1. MetaNetX MNXR989.
- Benzoylformate + H+ ⇌ Benzaldehyde + CO2 in the cytosol. benzoylformate carboxy-lyase, encoded by A193_RS11095.